Reactions with no subsystem in an organism or community that the file does not name (part 1 of 13)
Subsystem of bigModelv3.8b (SandraCastilloPriego/CarveFungi), a genome-scale metabolic model of an organism or community that the file does not name. It holds 3079 reactions.

1. hydrogen-peroxide:hydrogen-peroxide oxidoreductase (1.11.1.6|1.11.1.21)
   2 hydrogen peroxide -> 2 water + dioxygen  (cytosol)

2. pyridoxine:oxygen oxidoreductase (deaminating) (1.1.3.12|1.4.3.5)
   dioxygen + pyridoxine -> hydrogen peroxide + pyridoxal  (cytosol)

3. ATP:pyridoxal 5'-phosphotransferase (2.7.1.35)
   ATP(4-) + pyridoxal -> ADP(3-) + H+ + pyridoxal 5'-phosphate(2-)  (cytosol)

4. 2'-Deoxyadenosine 5'-diphosphate:oxidized-thioredoxin 2'-oxidoreductase (1.17.4.1)
   ADP(3-) + 2 H+ + reduced thioredoxin -> dADP(3-) + water + oxidized thioredoxin  (cytosol)

5. dATP:pyruvate 2-O-phosphotransferase (2.7.1.40)
   dADP(3-) + H+ + phosphonatoenolpyruvate -> dATP(4-) + pyruvate  (cytosol)

6. dATP:D-glucose 6-phosphotransferase (2.7.1.1)
   dATP(4-) + alpha-D-glucose -> dADP(3-) + alpha-D-glucose 6-phosphate(2-) + H+  (cytosol)

7. ATP:dADP phosphotransferase (2.7.4.6)
   ATP(4-) + dADP(3-) -> ADP(3-) + dATP(4-)  (cytosol)

8. acetyl-CoA:oxaloacetate C-acetyltransferase [(pro-S)-carboxymethyl-forming. ADP-phosphorylating] (2.3.3.8)
   ATP(4-) + citrate(3-) + coenzyme A(4-) <-> acetyl-CoA(4-) + ADP(3-) + oxaloacetate(2-) + hydrogenphosphate  (cytosol)

9. (2.3.1.224)
   coniferol + acetyl-CoA(4-) -> coniferyl acetate + coenzyme A(4-)  (cytosol)

10. 3-Oxopropanoate:NAD+ oxidoreductase (decarboxylating, CoA-acetylating) (1.2.1.18|1.2.1.27)
   coenzyme A(4-) + malonate semialdehyde + NAD(1-) -> acetyl-CoA(4-) + carbon dioxide + NADH(2-) + H+  (cytosol)

11. (2.3.1.224)
   2-phenylethanol + acetyl-CoA(4-) -> coenzyme A(4-) + phenethyl acetate  (cytosol)

12. (S)-Methylmalonate semialdehyde:NAD+ oxidoreductase (CoA-propanoylating) (1.2.1.27)
   coenzyme A(4-) + (S)-methylmalonate semialdehyde + NAD(1-) -> carbon dioxide + NADH(2-) + propionyl-CoA(4-)  (cytosol)

13. alcohol dehydrogenase (1.1.1.-)
   butanal + H+ + NADH(2-) -> butan-1-ol + NAD(1-)  (cytosol)

14. 2-keto-3-deoxy-L-fuconate dehydrogenase (1.1.1.-)
   2-dehydro-3-deoxy-L-fuconate + NAD(1-) -> 2,4-Diketo-3-deoxy-L-fuconate + NADH(2-) + 2 H+  (cytosol)

15. alcohol dehydrogenase (1.1.1.-)
   4-hydroxybenzaldehyde + NADH(2-) + H+ -> 4-hydroxybenzyl alcohol + NAD(1-)  (cytosol)

16. (1.2.3.-)
   4-hydroxybenzyl alcohol + dioxygen -> 4-hydroxybenzaldehyde + hydrogen peroxide  (cytosol)

17. 4-hydroxybenzoate.NADH:oxygen oxidoreductase (3-hydroxylating) (1.14.14.1)
   4-hydroxybenzaldehyde + NADH(2-) + H+ + dioxygen -> 3,4-dihydroxy benzaldehyde + NAD(1-) + water  (cytosol)

18. UF03569_C
   3,4-dihydroxy benzaldehyde + dioxygen + water -> hydrogen peroxide + H+ + 3,4-dihydroxybenzoate  (cytosol)

19. (1.13.11.-|1.14.13.64)
   3,4-dihydroxybenzoate + 2 H+ + NADPH(4-) + dioxygen -> benzene-1,2,4-triol + carbon dioxide + water + NADP(3-)  (cytosol)

20. Benzene-1.2.4-triol:oxygen 1.2-oxidoreductase (decyclizing) (1.13.11.37)
   benzene-1,2,4-triol + dioxygen -> maleylacetate + 2 H+  (cytosol)

21. 3-oxoadipate:NADP+ oxidoreductase (1.3.1.32)
   maleylacetate + H+ + NADPH(4-) -> 3-oxoadipate(2-) + NADP(3-)  (cytosol)

22. choline dehydrogenase (1.1.1.1)
   choline + NADP(3-) -> betaine aldehyde + H+ + NADPH(4-)  (cytosol)

23. betaine aldehyde:oxygen oxidoreductase (1.1.3.17)
   betaine aldehyde + water + dioxygen -> glycine betaine + hydrogen peroxide + H+  (cytosol)

24. p-cumic alcohol:NAD+ oxidoreductase (1.2.1.8)
   betaine aldehyde + water + NAD(1-) -> glycine betaine + 2 H+ + NADH(2-)  (cytosol)

25. hydroxymethylfurfural reductase (1.1.1.-)
   2,5-furandimethanol + NAD(1-) <-> H+ + 5-hydroxymethyluracil + NADH(2-)  (cytosol)

26. primary alcohol:NAD+ oxidoreductase (1.1.1.1)
   2-Methylbutanal + H+ + NADH(2-) -> 2-methylbutan-1-ol + NAD(1-)  (cytosol)

27. 2-methylbutyl acetate esterification (2.3.1.84)
   2-methylbutan-1-ol + acetyl-CoA(4-) -> 2-methylbutyl acetate + coenzyme A(4-)  (cytosol)

28. Coniferyl aldehyde:NADP+ oxidoreductase (CoA-feruloylating) (1.2.1.44)
   feruloyl-CoA(4-) + H+ + NADPH(4-) <-> coenzyme A(4-) + coniferyl aldehyde + NADP(3-)  (cytosol)

29. (2.3.1.-)
   5-o-caffeoylshikimate + coenzyme A(4-) + H+ -> caffeoyl-CoA + shikimate  (cytosol)

30. (2.1.1.104)
   caffeoyl-CoA + S-adenosyl-L-methionine zwitterion -> feruloyl-CoA(4-) + S-adenosyl-L-homocysteine zwitterion + 2 H+  (cytosol)

31. ethanolamine N-methyltransferase (2.1.1.-)
   S-adenosyl-L-methionine zwitterion + N-methylethanolamine <-> N,N-dimethylethanolamine + S-adenosyl-L-homocysteine zwitterion + 2 H+  (cytosol)

32. (2.1.1.-)
   3,4-dimethoxy cinnamic acid + S-adenosyl-L-homocysteine zwitterion + H+ -> ferulate(1-) + S-adenosyl-L-methionine zwitterion  (cytosol)

33. O-methyltransferase (2.1.1.-)
   xanthurenate + S-adenosyl-L-methionine zwitterion -> 8-Methoxykynurenate + S-adenosyl-L-homocysteine zwitterion + H+  (cytosol)

34. (2.1.1.-)
   3,4,5-trimethoxy benzoic acid + S-adenosyl-L-homocysteine zwitterion + 2 H+ -> 3-hydroxy-4,5-dimethoxy benzoic acid + S-adenosyl-L-methionine zwitterion  (cytosol)

35. (2.1.1.-)
   3-hydroxy-4,5-dimethoxy benzoic acid + S-adenosyl-L-homocysteine zwitterion + 2 H+ -> 3,4-dihydroxy-5-methoxy benzoic acid + S-adenosyl-L-methionine zwitterion  (cytosol)

36. (2.1.1.-)
   3,4-dihydroxy-5-methoxy benzoic acid + S-adenosyl-L-homocysteine zwitterion + H+ -> gallate + S-adenosyl-L-methionine zwitterion  (cytosol)

37. gallate carboxy-lyase (4.1.1.59)
   gallate + H+ -> pyrogallol + carbon dioxide  (cytosol)

38. 1.13.11.35
   pyrogallol + dioxygen -> (2Z,4E)-2-hydroxymuconate(2?) + 2 H+  (cytosol)

39. 5.3.2.6
   (2Z,4E)-2-hydroxymuconate(2?) -> gamma-oxalocrotonate  (cytosol)

40. 4.1.1.77
   gamma-oxalocrotonate + H+ -> 2-Hydroxy-2,4-pentadienoate + carbon dioxide  (cytosol)

41. 4.2.1.80
   2-Hydroxy-2,4-pentadienoate + water -> (S)-4-hydroxy-2-oxopentanoate  (cytosol)

42. 4-hydroxy-2-oxopentanoate pyruvate-lyase (acetaldehyde-forming)
   (S)-4-hydroxy-2-oxopentanoate -> acetaldehyde + pyruvate  (cytosol)

43. ethanol:NAD+ oxidoreductase (1.1.1.1|1.1.1.71)
   acetaldehyde + H+ + NADH(2-) <-> ethanol + NAD(1-)  (cytosol)

44. Acetyl-CoA:alcohol O-acetyltransferase (2.3.1.84)
   acetyl-CoA(4-) + ethanol -> ethyl acetate + coenzyme A(4-)  (cytosol)

45. Acyl-CoA:1-acyl-sn-glycero-3-phosphoethanolamine O-acyltransferase (2.3.1.23)
   phosphatidylethanolamine zwitterion + coenzyme A(4-) -> 1-acyl-sn-glycero-3-phosphoethanolamine + acyl-CoA + 2 H+  (cytosol)

46. 1-Acyl-sn-glycero-3-phosphoethanolamine aldehydohydrolase (3.1.1.5)
   1-acyl-sn-glycero-3-phosphoethanolamine + water -> fatty acid + sn-glycero-3-phosphoethanolamine zwitterion  (cytosol)

47. artificial
   fatty acid -> 0.1533 palmitate + 0.5665 (9Z)-hexadecenoate + 0.0184 stearate + 0.2503 (9Z)-oleate + 0.0115 tetradecanoate  (cytosol)

48. long-chain-fatty-acid---CoA ligase (6.2.1.3)
   ATP(4-) + coenzyme A(4-) + (9Z)-hexadecenoate -> AMP(2-) + (9Z)-palmitoleoyl-CoA + diphosphate(3-)  (cytosol)

49. palmitoyl-CoA hydrolase (3.1.2.2|3.1.2.20)
   water + (9Z)-palmitoleoyl-CoA -> coenzyme A(4-) + H+ + (9Z)-hexadecenoate  (cytosol)

50. Acyl-CoA:cholesterol O-acyltransferase (2.3.1.26)
   acyl-CoA + cholesterol + 2 H+ <-> coenzyme A(4-) + cholesterol ester  (cytosol)

51. cholesterol ester acylhydrolase (3.1.1.13)
   cholesterol ester + water -> fatty acid + cholesterol  (cytosol)

52. cholesterol ester hydrolase (16:1)
   water + cholesterol ester -> H+ + (9Z)-hexadecenoate + cholesterol  (cytosol)

53. Acetyl-CoA:L-homoserine O-acetyltransferase (2.3.1.31)
   acetyl-CoA(4-) + L-homoserine zwitterion <-> O-acetyl-L-homoserine zwitterion + coenzyme A(4-)  (cytosol)

54. O-Acetyl-L-homoserine succinate-lyase (adding cysteine) (2.5.1.48)
   O-acetyl-L-homoserine zwitterion + L-cysteine zwitterion -> acetate + L-cystathionine dizwitterion + H+  (cytosol)

55. ATP:acetate phosphotransferase (2.7.2.1|2.7.2.15)
   acetate + ATP(4-) -> acetyl phosphate(2-) + ADP(3-)  (cytosol)

56. acetyl-phosphate:L-lysine N6-acetyltransferase (2.3.1.32)
   acetyl phosphate(2-) + L-lysinium -> N(6)-acetyl-L-lysine + H+ + hydrogenphosphate  (cytosol)

57. lysyl oxidase (3.5.1.98)
   N(6)-acetyl-L-lysine + water <-> acetate + L-lysinium  (cytosol)

58. acetyl-CoA transferase (2.8.3.-)
   acetate + myristoyl-CoA(4-) <-> acetyl-CoA(4-) + tetradecanoate  (cytosol)

59. acetyl-CoA:L-serine O-acetyltransferase (2.3.1.30)
   acetyl-CoA(4-) + L-serine zwitterion -> O-acetyl-L-serine zwitterion + coenzyme A(4-)  (cytosol)

60. O3-acetyl-L-serine:hydrogen-sulfide 2-amino-2-carboxyethyltransferase O3-acetyl-L-serine acetate-lyase (adding hydrogen sulfide) (2.5.1.47|2.5.1.65)
   O-acetyl-L-serine zwitterion + hydrogen sulfide -> acetate + L-cysteine zwitterion + H+  (cytosol)

61. N-Acetylputrescine acetylhydrolase (3.5.1.62)
   acetate + putrescine -> N-acetylputrescinium(1+) + water  (cytosol)

62. N-acetylputrescine:oxygen oxidoreductase(deaminating)(flavin-containing)
   N-acetylputrescinium(1+) + water + dioxygen -> 4-acetamidobutanal + ammonium + hydrogen peroxide  (cytosol)

63. N4-acetylaminobutanal:NAD+ oxidoreductase
   4-acetamidobutanal + NAD(1-) + water -> 4-acetamidobutanoate + NADH(2-) + H+  (cytosol)

64. 4-acetamidobutanoate amidohydrolase
   4-acetamidobutanoate + acetate -> 4-aminobutanoate + water  (cytosol)

65. L-Arginine:4-aminobutanoate amidinotransferase (2.1.4.1)
   4-aminobutanoate + L-argininium + H+ <-> 4-guanidinobutanoic acid zwitterion + L-ornithinium(1+)  (cytosol)

66. 4-Guanidinobutanoate amidinohydrolase (3.5.3.7)
   4-guanidinobutanoic acid zwitterion + water -> 4-aminobutanoate + Urea + H+  (cytosol)

67. 4-aminobutanoate:2-oxoglutarate aminotransferase (2.6.1.19)
   4-aminobutanoate + 2-oxoglutarate + H+ -> L-glutamate + succinicate semialdehyde(1-)  (cytosol)

68. N6-(L-1.3-Dicarboxypropyl)-L-lysine:NADP+ oxidoreductase (1.5.1.10)
   L-2-aminoadipate 6-semialdehyde + L-glutamate + H+ + NADPH(4-) -> water + NADP(3-) + L-saccharopinate  (cytosol)

69. Xylitol:NADP+ 4-oxidoreductase (L-xylulose-forming) (1.1.1.10)
   NADP(3-) + xylitol <-> H+ + NADPH(4-) + L-xylulose  (cytosol)

70. alcohol dehydrogenase (1.1.1.-)
   veratraldehyde + NADPH(4-) + H+ -> veratryl alcohol + NADP(3-)  (cytosol)

71. (1.2.3.-)
   veratryl alcohol + dioxygen -> veratraldehyde + hydrogen peroxide  (cytosol)

72. D-threonine dehydrogenase (1.1.1.103)
   NADP(3-) + D-threonine <-> L-2-amino-3-oxobutanoic acid zwitterion + H+ + NADPH(4-)  (cytosol)

73. (1.1.1.381)
   L-2-amino-3-oxobutanoic acid zwitterion -> ammonioacetone + carbon dioxide  (cytosol)

74. aminoacetone:oxygen oxidoreductase(deaminating) (1.4.3.4)
   ammonioacetone + water + dioxygen + H+ -> hydrogen peroxide + methylglyoxal + ammonium  (cytosol)

75. (R)-Lactaldehyde:NAD+ oxidoreductase (1.1.1.78|1.1.1.79)
   H+ + methylglyoxal + NADH(2-) -> (S)-lactaldehyde + NAD(1-)  (cytosol)

76. (S)-lactaldehyde:NAD+ oxidoreductase (1.2.1.22)
   water + (S)-lactaldehyde + NAD(1-) -> 2 H+ + (S)-lactate + NADH(2-)  (cytosol)

77. (S)-Lactate:NAD+ oxidoreductase (1.1.1.27)
   (S)-lactate + NAD(1-) <-> H+ + NADH(2-) + pyruvate  (cytosol)

78. primary alcohol:NAD+ oxidoreductase (1.1.1.1)
   2-methylpropanal + H+ + NADH(2-) -> isobutanol + NAD(1-)  (cytosol)

79. isobutyl acetate esterification (2.3.1.84)
   acetyl-CoA(4-) + isobutanol -> coenzyme A(4-) + isobutyl acetate  (cytosol)

80. acetyl-CoA:[acyl-carrier-protein] S-acetyltransferase (2.3.1.38)
   acyl-carrier protein + coenzyme A(4-) <-> acyl-CoA + holo-[acp] + 2 H+  (cytosol)

81. [acyl-carrier-protein] S-acetyltransferase (2.3.1.38)
   holo-[acp] + acetyl-CoA(4-) <-> acetyl-[acp] + coenzyme A(4-) + H+  (cytosol)

82. fatty-acyl-CoA synthase (2.3.1.41|2.3.1.85|2.3.1.86|2.3.1.179|2.3.1.-)
   acetyl-[acp] + H+ + malonyl-[acp] -> holo-[acp] + acetoacetyl-[acp] + carbon dioxide  (cytosol)

83. [acyl-carrier-protein] S-acyltransferase (3.1.38|2.3.1.85|2.3.1.86|2.3.1.-)
   butyryl-[acp] + coenzyme A(4-) <-> holo-[acp] + butyryl-CoA(4-)  (cytosol)

84. [acyl-carrier-protein] S-acyltransferase (2.3.1.38|2.3.1.39)
   decanoyl-[acp] + coenzyme A(4-) <-> holo-[acp] + decanoyl-CoA  (cytosol)

85. [acyl-carrier-protein] S-acyltransferase (2.3.1.38|2.3.1.39)
   dodecanoyl-[acp] + coenzyme A(4-) <-> holo-[acp] + dodecanoyl-CoA  (cytosol)

86. [acyl-carrier-protein] S-acyltransferase (2.3.1.38|2.3.1.39)
   palmitoyl-[acp] + coenzyme A(4-) <-> holo-[acp] + palmitoyl-CoA(4-)  (cytosol)

87. [acyl-carrier-protein] S-acyltransferase (2.3.1.38|2.3.1.39)
   hexanoyl-[acp] + coenzyme A(4-) <-> holo-[acp] + hexanoyl-CoA(4-)  (cytosol)

88. [acyl-carrier-protein] S-acyltransferase (2.3.1.38|2.3.1.39)
   octanoyl-[acp] + coenzyme A(4-) <-> holo-[acp] + octanoyl-CoA(4-)  (cytosol)

89. [acyl-carrier-protein] S-acyltransferase (2.3.1.38|2.3.1.39)
   stearoyl-[acp] + coenzyme A(4-) <-> holo-[acp] + stearoyl-CoA(4-)  (cytosol)

90. [acyl-carrier-protein] S-acyltransferase (2.3.1.38|2.3.1.39)
   tetradecanoyl-[acp] + coenzyme A(4-) <-> holo-[acp] + myristoyl-CoA(4-)  (cytosol)

91. Malonyl-CoA:[acyl-carrier-protein] S-malonyltransferase (2.3.1.39|2.3.1.85|2.3.1.86|2.3.1.-)
   holo-[acp] + malonyl-CoA(5-) <-> coenzyme A(4-) + malonyl-[acp]  (cytosol)

92. acetyl-CoA:D-glucosamine-6-phosphate N-acetyltransferase (2.3.1.4)
   acetyl-CoA(4-) + alpha-D-glucosamine 6-phosphate <-> N-acetyl-D-glucosamine 6-phosphate + coenzyme A(4-) + H+  (cytosol)

93. N-Acetyl-D-glucosamine-6-phosphate amidohydrolase (3.5.1.25)
   N-acetyl-D-glucosamine 6-phosphate + water -> acetate + alpha-D-glucosamine 6-phosphate  (cytosol)

94. Acetate:CoA ligase (AMP-forming) (6.2.1.1)
   acetate + ATP(4-) + coenzyme A(4-) -> acetyl-CoA(4-) + AMP(2-) + diphosphate(3-)  (cytosol)

95. (2.3.1.57)
   acetyl-CoA(4-) + spermine(4+) -> N(1)-acetylsperminium(3+) + coenzyme A(4-) + H+  (cytosol)

96. non-specific polyamine oxidase (1.5.3.17)
   N(1)-acetylsperminium(3+) + water + dioxygen <-> N(1)-acetylspermidinium(2+) + 3-aminopropanal + hydrogen peroxide + H+  (cytosol)

97. 3-aminopropanal:NAD+ oxidoreductase (1.2.1.3|1.2.1.5|1.2.1.19)
   3-aminopropanal + water + NAD(1-) -> beta-alanine zwitterion + H+ + NADH(2-)  (cytosol)

98. L-Alanine:3-oxopropanoate aminotransferase
   L-alanine zwitterion + malonate semialdehyde <-> beta-alanine zwitterion + pyruvate + H+  (cytosol)

99. (R)-Pantoate:beta-alanine ligase (AMP-forming) (6.3.2.1)
   beta-alanine zwitterion + ATP(4-) + (R)-pantoate -> AMP(2-) + H+ + (R)-pantothenate + diphosphate(3-)  (cytosol)

100. ATP:adenosine 5'-phosphotransferase (2.7.1.20|2.7.1.74)
   adenosine + ATP(4-) <-> ADP(3-) + AMP(2-) + H+  (cytosol)

101. ATP:pyruvate 2-O-phosphotransferase (2.7.1.40)
   ADP(3-) + H+ + phosphonatoenolpyruvate -> ATP(4-) + pyruvate  (cytosol)

102. 2'-Deoxyadenosine 5'-triphosphate:oxydized-thioredoxin 2'-oxidoreductase (1.17.4.2)
   ATP(4-) + 2 H+ + reduced thioredoxin -> dATP(4-) + water + oxidized thioredoxin  (cytosol)

103. ATP:D-mannose 6-phosphotransferase (2.7.1.1)
   dATP(4-) + D-mannose -> dADP(3-) + H+ + alpha-D-mannose 6-phosphate(2-)  (cytosol)

104. D-mannitol-1-phosphate:NADP+ 6-oxidoreductase (1.1.1.224)
   H+ + alpha-D-mannose 6-phosphate(2-) + NADPH(4-) -> D-mannitol 1-phosphate(2-) + NADP(3-)  (cytosol)

105. D-Mannitol-1-phosphate:NAD+ 5-oxidoreductase (1.1.1.17)
   D-mannitol 1-phosphate(2-) + NAD(1-) <-> beta-D-fructofuranose 6-phosphate(2-) + H+ + NADH(2-)  (cytosol)

106. D-Fructose 6-phosphate:D-glyceraldehyde-3-phosphate glycolaldehyde transferase (2.2.1.1)
   D-erythrose 4-phosphate(2-) + D-xylulose 5-phosphate <-> beta-D-fructofuranose 6-phosphate(2-) + D-glyceraldehyde 3-phosphate(2-)  (cytosol)

107. sedoheptulose-7-phosphate:D-glyceraldehyde-3-phosphate glyceronetransferase (2.2.1.2)
   D-glyceraldehyde 3-phosphate(2-) + sedoheptulose 7-phosphate(2-) <-> D-erythrose 4-phosphate(2-) + beta-D-fructofuranose 6-phosphate(2-)  (cytosol)

108. Phosphoenolpyruvate:D-erythrose-4-phosphate C-(1-carboxyvinyl)transferase (phosphate hydrolysing. 2-carboxy-2-oxoethyl-forming) (2.5.1.54)
   D-erythrose 4-phosphate(2-) + water + phosphonatoenolpyruvate -> 2-dehydro-3-deoxy-D-arabino-heptonate 7-phosphate + hydrogenphosphate  (cytosol)

109. 2-Dehydro-3-deoxy-D-arabino-heptonate 7-phosphate phosphate-lyase (cyclyzing) (4.2.3.4)
   2-dehydro-3-deoxy-D-arabino-heptonate 7-phosphate -> 3-dehydroquinate + hydrogenphosphate  (cytosol)

110. 3-Dehydroquinate hydro-lyase (4.2.1.10)
   3-dehydroquinate -> 3-dehydroshikimate + water  (cytosol)

111. Shikimate:NADP+ 3-oxidoreductase (1.1.1.25|1.1.1.282)
   3-dehydroshikimate + 2 H+ + NADPH(4-) -> NADP(3-) + shikimate  (cytosol)

112. D-Arabinose:NADP+ 1-oxidoreductase (1.1.1.117)
   D-arabinose + NADP(3-) -> D-arabinono-1,4-lactone + H+ + NADPH(4-)  (cytosol)

113. UF03570_C
   D-arabinono-1,4-lactone + dioxygen -> hydrogen peroxide + dehydro-D-arabinono-1,4-lactone  (cytosol)

114. alcohol dehydrogenase (1.1.1.-)
   3,4-dimethoxy cinnamic aldehyde + NADPH(4-) -> H+ + 3,4-dimethoxy cinnamyl alcohol + NADP(3-)  (cytosol)

115. Aromatic metabolism NoEC
   3,4-dimethoxy cinnamyl alcohol + NADPH(4-) + H+ + dioxygen -> 3.4-dimethoxy phenylproionic alcohol + NADP(3-)  (cytosol)

116. Aromatic metabolism (2.1.1.-)
   3.4-dimethoxy phenylproionic alcohol + 2 H+ -> veratraldehyde + ethylene glycol  (cytosol)

117. glycerol:NADP+ 2-oxidoreductase (glycerone-forming) (1.1.1.156)
   glycerol + NADP(3-) <-> dihydroxyacetone + H+ + NADPH(4-)  (cytosol)

118. ATP:glycerone phosphotransferase (2.7.1.29)
   ATP(4-) + dihydroxyacetone -> ADP(3-) + glycerone phosphate + H+  (cytosol)

119. ATP:3-phospho-D-glycerate 1-phosphotransferase (2.7.2.3)
   3-phosphonato-D-glyceroyl phosphate(4-) + ADP(3-) <-> 3-phosphonato-D-glycerate(3-) + ATP(4-)  (cytosol)

120. 3-Phospho-D-glycerate:NAD+ 2-oxidoreductase (1.1.1.95)
   3-phosphonato-D-glycerate(3-) + NAD(1-) -> 3-phosphonatooxypyruvate(3-) + H+ + NADH(2-)  (cytosol)

121. 3-Phosphoserine:2-oxoglutarate aminotransferase (2.6.1.52)
   3-phosphonatooxypyruvate(3-) + L-glutamate -> 2-oxoglutarate + O-phosphonato-L-serine  (cytosol)

122. (1.1.99.40)
   2-oxoglutarate + (S)-malate <-> (R)-2-hydroxyglutarate + oxaloacetate(2-)  (cytosol)

123. (R)-2-hydroxyglutarate:NAD+ 2-oxidireductase (1.1.1.399)
   (R)-2-hydroxyglutarate + NAD(1-) -> 2-oxoglutarate + H+ + NADH(2-)  (cytosol)

124. 4-Trimethylammoniobutanoate.2-oxoglutarate:oxygen oxidoreductase (3-hydroxylating) (1.14.11.1)
   4-(trimethylammonio)butanoate + 2-oxoglutarate + dioxygen -> succinate(2-) + L-carnitine + carbon dioxide + H+  (cytosol)

125. Acetyl-CoA:carnitine O-acetyltransferase (2.3.1.7)
   acetyl-CoA(4-) + L-carnitine -> O-acetyl-L-carnitine + coenzyme A(4-)  (cytosol)

126. propanoyl-CoA:formate C-propanoyltransferase (2.3.1.54)
   2-oxobutanoate + coenzyme A(4-) <-> formate + propionyl-CoA(4-)  (cytosol)

127. formate:NAD+ oxidoreductase (1.2.1.2|1.17.1.9)
   formate + NAD(1-) -> carbon dioxide + NADH(2-)  (cytosol)

128. alcohol dehydrogenase (1.1.1.1)
   3-methylthiopropanal + H+ + NADH(2-) -> methionol + NAD(1-)  (cytosol)

129. aldehyde dehydrogenase (?) (1.1.1.-)
   2-methylpropanal + NAD(1-) + water -> 2 H+ + isobutyrate + NADH(2-)  (cytosol)

130. 1-Octanol:NAD+ oxidoreductase (1.1.1.1|1.1.1.73)
   octanal + H+ + NADH(2-) -> octan-1-ol + NAD(1-)  (cytosol)

131. alcohol dehydrogenase (1.1.1.-)
   4-(1-hydroxyethyl)phenol + NAD(1-) -> 4'-hydroxyacetophenone + H+ + NADH(2-)  (cytosol)

132. (4-hydroxyphenyl)ethan-1-one,NADPH:oxygen oxidoreductase (ester-forming) (1.14.13.84)
   4'-hydroxyacetophenone + NADPH(4-) + dioxygen -> (4-hydroxyphenyl)acetate + water + NADP(3-)  (cytosol)

133. aryl-ester hydrolase (3.1.1.2)
   (4-hydroxyphenyl)acetate + water -> hydroquinone + acetate  (cytosol)

134. 6.2.1.13
   acetate + ATP(4-) + coenzyme A(4-) -> acetyl-CoA(4-) + ADP(3-) + hydrogenphosphate  (cytosol)

135. acetyl-CoA:putrescine N-acetyltransferase (2.3.1.57)
   acetyl-CoA(4-) + putrescine -> N-acetylputrescinium(1+) + coenzyme A(4-) + H+  (cytosol)

136. acetyl-CoA:acetyl-CoA C-acetyltransferase (2.3.1.9)
   2 acetyl-CoA(4-) <-> acetoacetyl-CoA(4-) + coenzyme A(4-)  (cytosol)

137. acetyl-CoA:acetoacetyl-CoA C-acetyltransferase (thioester-hydrolysing. carboxymethyl-forming) (2.3.3.10)
   acetoacetyl-CoA(4-) + acetyl-CoA(4-) + water -> coenzyme A(4-) + H+ + (S)-3-hydroxy-3-methylglutaryl-CoA  (cytosol)

138. (R)-Mevalonate:NADP+ oxidoreductase (CoA acylating) (1.1.1.34)
   2 H+ + (S)-3-hydroxy-3-methylglutaryl-CoA + 2 NADPH(4-) -> coenzyme A(4-) + (R)-mevalonate + 2 NADP(3-)  (cytosol)

139. CoA:apo-[acyl-carrier-protein] pantetheinephosphotransferase (2.7.8.7|2.7.8.-)
   apo-[acp] + coenzyme A(4-) -> holo-[acp] + H+ + adenosine 3',5'-bismonophosphate(4-)  (cytosol)

140. 2-Acyl-sn-glycero-3-phosphoethanolamine O-acyltransferase (2.3.1.40)
   phosphatidylethanolamine zwitterion + holo-[acp] -> 2-acyl-sn-glycero-3-phosphoethanolamine + acyl-carrier protein  (cytosol)

141. L-2-Lysophosphatidylethanolamine aldehydohydrolase (3.1.1.5)
   2-acyl-sn-glycero-3-phosphoethanolamine + water -> fatty acid + sn-glycero-3-phosphoethanolamine zwitterion  (cytosol)

142. sn-Glycero-3-phosphoethanolamine glycerophosphohydrolase (3.1.4.2|3.1.4.46)
   sn-glycero-3-phosphoethanolamine zwitterion + water -> ethanolaminium(1+) + sn-glycerol 3-phosphate(2-) + H+  (cytosol)

143. ATP:ethanolamine O-phosphotransferase (2.7.1.82)
   ATP(4-) + ethanolaminium(1+) -> ADP(3-) + O-phosphonatoethanaminium(1-) + H+  (cytosol)

144. ATP:dTMP phosphotransferase (2.7.4.9|2.7.4.12)
   ATP(4-) + dTMP(2-) <-> ADP(3-) + dTDP(3-)  (cytosol)

145. ADP phosphohydrolase (3.6.1.5)
   ADP(3-) + water -> AMP(2-) + H+ + hydrogenphosphate  (cytosol)

146. Uridine triphosphate:AMP phosphotransferase (2.7.4.10)
   AMP(2-) + UTP(4-) -> ADP(3-) + UDP(3-)  (cytosol)

147. 2.7.1.146
   ADP(3-) + beta-D-fructofuranose 6-phosphate(2-) -> AMP(2-) + beta-D-fructofuranose 1,6-bisphosphate(4-) + H+  (cytosol)

148. ATP:AMP phosphotransferase (2.7.4.3)
   AMP(2-) + ATP(4-) -> 2 ADP(3-)  (cytosol)

149. 5'-nucleotidase
   AMP(2-) + water -> adenosine + hydrogenphosphate  (cytosol)

150. purine-nucleoside phosphorylase (2.4.2.1)
   adenosine + hydrogenphosphate <-> adenine + alpha-D-ribose 1-phosphate(2-)  (cytosol)

151. AMP:diphosphate phospho-D-ribosyltransferase (2.4.2.7|2.4.2.8)
   adenine + 5-O-phosphonato-alpha-D-ribofuranosyl diphosphate(5-) -> AMP(2-) + diphosphate(3-)  (cytosol)

152. AMP aminohydrolase (3.5.4.6|3.5.4.17)
   AMP(2-) + H+ + water -> ammonium + IMP(2-)  (cytosol)

153. IMP:NAD+ oxidoreductase (1.1.1.205)
   water + IMP(2-) + NAD(1-) -> H+ + NADH(2-) + 5'-xanthylate(2-)  (cytosol)

154. (R)-3-(4-hydroxyphenyl)lactate:NAD+ 2-oxidoreductase (1.1.1.110)
   3-(4-hydroxyphenyl)pyruvate + H+ + NADH(2-) -> (R)-3-(4-hydroxyphenyl)lactate + NAD(1-)  (cytosol)

155. choline dehydrogenase (1.1.1.1)
   choline + NAD(1-) -> betaine aldehyde + H+ + NADH(2-)  (cytosol)

156. L-arabinitol:NAD+ 4-oxidoreductase (L-xylulose-forming) (1.1.1.12)
   L-arabinitol + NAD(1-) <-> H+ + NADH(2-) + L-xylulose  (cytosol)

157. L-iditol:NAD+ 2-oxidoreductase (1.1.1.14)
   L-iditol + NAD(1-) <-> H+ + NADH(2-) + L-sorbopyranose  (cytosol)

158. D-Glucitol:NAD+ 2-oxidoreductase (1.1.1.14|1.1.1.15)
   D-fructose + H+ + NADH(2-) -> NAD(1-) + D-sorbitol  (cytosol)

159. threonine dehydrogenase (1.1.1.103)
   NAD(1-) + L-threonine zwitterion -> ammonioacetone + carbon dioxide + NADH(2-) + H+  (cytosol)

160. indole-3-ethanol:NAD+ oxidoreductase (1.1.1.190)
   H+ + indol-3-ylacetaldehyde + NADH(2-) -> indole-3-ethanol + NAD(1-)  (cytosol)

161. L-threonine:NAD+ oxidoreductase (1.1.1.103)
   NAD(1-) + L-threonine zwitterion -> L-2-amino-3-oxobutanoic acid zwitterion + H+ + NADH(2-)  (cytosol)

162. Alditol:NAD+ 1-oxidoreductase (1.1.1.21)
   NAD(1-) + L-threitol <-> L-erythrulose + H+ + NADH(2-)  (cytosol)

163. erythrose reductase (1.1.1.21)
   D-erythrose + H+ + NADH(2-) -> erythritol + NAD(1-)  (cytosol)

164. D-arabinitol:NAD 4-oxidoreductase (1.1.1.11)
   D-arabinitol + NAD(1-) -> H+ + NADH(2-) + D-xylulose  (cytosol)

165. mannitol:NAD+ 1-oxidoreductase (1.1.1.255)
   D-mannitol + NAD(1-) <-> H+ + D-mannose + NADH(2-)  (cytosol)

166. ITP:D-mannose 6-phosphotransferase (2.7.1.1)
   ITP(4-) + D-mannose -> H+ + IDP(3-) + alpha-D-mannose 6-phosphate(2-)  (cytosol)

167. ATP:IDP phosphotransferase (2.7.4.6)
   ATP(4-) + IDP(3-) -> ADP(3-) + ITP(4-)  (cytosol)

168. ITP:D-glucosamine 6-phosphotransferase (2.7.1.1)
   D-glucosamine(1+) + ITP(4-) -> alpha-D-glucosamine 6-phosphate + H+ + IDP(3-)  (cytosol)

169. D-glucosamine-6-phosphate aminohydrolase (ketol isomerizing) (3.5.99.6)
   alpha-D-glucosamine 6-phosphate + water -> beta-D-fructofuranose 6-phosphate(2-) + ammonium  (cytosol)

170. L-glutamine:D-fructose-6-phosphate isomerase (deaminating) (2.6.1.16)
   beta-D-fructofuranose 6-phosphate(2-) + L-glutamine zwitterion -> alpha-D-glucosamine 6-phosphate + L-glutamate  (cytosol)

171. L-Aspartate:2-oxoglutarate aminotransferase (2.6.1.1)
   L-glutamate + oxaloacetate(2-) <-> 2-oxoglutarate + L-aspartate  (cytosol)

172. Taurine. 2-oxoglutarate:O2 oxidoreductase (sulfite-forming) (1.14.11.17)
   2-oxoglutarate + dioxygen + taurine zwitterion -> ammonioacetaldehyde + carbon dioxide + H+ + sulfite + succinate(2-)  (cytosol)

173. hydrogen-sulfide:NADP+ oxidoreductase (1.8.1.2)
   5 H+ + 3 NADPH(4-) + sulfite -> 3 water + hydrogen sulfide + 3 NADP(3-)  (cytosol)

174. O4-succinyl-L-homoserine:hydrogen sulfide S-(3-amino-3-carboxypropyl)transferase (2.5.1.48)
   hydrogen sulfide + O-succinyl-L-homoserinate(1-) -> H+ + L-homocysteine zwitterion + succinate(2-)  (cytosol)

175. S-Adenosyl-L-methionine:L-homocysteine S-methyltransferase (2.1.1.10)
   S-adenosyl-L-methionine zwitterion + L-homocysteine zwitterion -> S-adenosyl-L-homocysteine zwitterion + 2 H+ + L-methionine zwitterion  (cytosol)

176. (2.1.1.-)
   syringic acid + S-adenosyl-L-homocysteine zwitterion + 2 H+ -> 3,4-dihydroxy-5-methoxy benzoic acid + S-adenosyl-L-methionine zwitterion  (cytosol)

177. (2.1.1.-)
   syringic acid + S-adenosyl-L-methionine zwitterion -> 3,4,5-trimethoxy benzoic acid + S-adenosyl-L-homocysteine zwitterion + 2 H+  (cytosol)

178. S-adenosyl-L-methionine:sarcosine N-methyltransferase (2.1.1.156|2.1.1.157|2.1.1.162)
   S-adenosyl-L-methionine zwitterion + sarcosine zwitterion <-> S-adenosyl-L-homocysteine zwitterion + N,N-dimethylglycine zwitterion + 2 H+  (cytosol)

179. S-adenosyl-L-methionine:phosphatidyl-N-methylethanolamine N-methyltransferase (2.1.1.16|2.1.1.71)
   S-adenosyl-L-methionine zwitterion + phosphatidyl-N-methylethanolamine <-> S-adenosyl-L-homocysteine zwitterion + 2 H+ + phosphatidyl-N,N-dimethylethanolamine  (cytosol)

180. S-adenosyl-L-methionine:phosphatidyl-N-dimethylethanolamine N-methyltransferase (2.1.1.16|2.1.1.71)
   S-adenosyl-L-methionine zwitterion + phosphatidyl-N,N-dimethylethanolamine <-> S-adenosyl-L-homocysteine zwitterion + H+ + 1,2-diacyl-sn-glycero-3-phosphocholine  (cytosol)

181. S-adenosyl-L-methionine:phosphatidylethanolamine N-methyltransferase (2.1.1.17)
   S-adenosyl-L-methionine zwitterion + phosphatidylethanolamine zwitterion <-> S-adenosyl-L-homocysteine zwitterion + 2 H+ + phosphatidyl-N-methylethanolamine  (cytosol)

182. S-Adenosyl-L-methionine:glycine N-methyltransferase (2.1.1.20)
   S-adenosyl-L-methionine zwitterion + glycine zwitterion <-> S-adenosyl-L-homocysteine zwitterion + 2 H+ + sarcosine zwitterion  (cytosol)

183. S-adenosyl-L-methionine:catechol O-methyltransferase (2.1.1.6)
   S-adenosyl-L-methionine zwitterion + Catechol <-> S-adenosyl-L-homocysteine zwitterion + guaiacol + 2 H+  (cytosol)

184. S-Adenosyl-L-homocysteine hydrolase (3.3.1.1)
   S-adenosyl-L-homocysteine zwitterion + water + H+ <-> adenosine + L-homocysteine zwitterion  (cytosol)

185. Adenosine aminohydrolase (3.5.4.4)
   adenosine + water + H+ -> inosine + ammonium  (cytosol)

186. L-serine hydro-lyase (adding homocysteine L-cystathionine-forming) (4.2.1.22)
   L-homocysteine zwitterion + L-serine zwitterion -> L-cystathionine dizwitterion + water  (cytosol)

187. L-cystathionine cysteine-lyase (deaminating 2-oxobutanoate-forming) (4.4.1.1)
   L-cystathionine dizwitterion + water -> 2-oxobutanoate + L-cysteine zwitterion + ammonium  (cytosol)

188. L-Cysteine:oxygen oxidoreductase (1.13.11.20)
   L-cysteine zwitterion + dioxygen -> 3-sulfino-L-alanine(1-) + H+  (cytosol)

189. 3-sulfino-L-alanine:2-oxoglutarate aminotransferase (2.6.1.1)
   3-sulfino-L-alanine(1-) + 2-oxoglutarate -> 3-sulfinopyruvate + L-glutamate  (cytosol)

190. L-erythro-4-hydroxyglutamate:2-oxoglutarate aminotransferase (2.6.1.1|2.6.1.23)
   2-oxoglutarate + erythro-4-hydroxy-L-glutamate(1-) <-> D-4-hydroxy-2-oxoglutarate(2-) + L-glutamate  (cytosol)

191. L-Phenylalanine:2-oxoglutarate aminotransferase (2.6.1.1|2.6.1.5|2.6.1.9|2.6.1.57)
   L-glutamate + keto-phenylpyruvate <-> 2-oxoglutarate + L-phenylalanine zwitterion  (cytosol)

192. xanthine.2-oxoglutarate:oxygen oxidoreductase (1.14.11.48)
   2-oxoglutarate + dioxygen + 9H-xanthine -> carbon dioxide + succinate(2-) + Urate C5H4N4O3 + 2 H+  (cytosol)

193. diethyl-succinate esterase, c
   2 ethanol + 2 H+ + succinate(2-) <-> 2 water + diethyl succinate  (cytosol)

194. monoethyl-succinate esterase, c
   ethanol + H+ + succinate(2-) <-> water + monoethyl succinate  (cytosol)

195. urate.NADH:oxygen oxidoreductase (5-hydroxyisourate forming) (1.14.13.113)
   3 H+ + NADH(2-) + dioxygen + Urate C5H4N4O3 -> 5-hydroxyisouric acid + water + NAD(1-)  (cytosol)

196. 5-hydroxyisourate amidohydrolase (3.5.2.17)
   5-hydroxyisouric acid + water -> (S)-2-oxo-4-hydroxy-4-carboxy-5-ureidoimidazoline  (cytosol)

197. 5-hydroxy-2-oxo-4-ureido-2.5-dihydro-1H-imidazole-5-carboxylate carboxy-lyase [(S)-allantoin-forming] (4.1.1.97)
   (S)-2-oxo-4-hydroxy-4-carboxy-5-ureidoimidazoline -> allantoin + carbon dioxide  (cytosol)

198. (S)-allantoin amidohydrolase (3.5.2.5)
   allantoin + water -> allantoate + H+  (cytosol)

199. Allantoate amidinohydrolase (3.5.3.4)
   allantoate + water -> (-)-ureidoglycolate + Urea  (cytosol)

200. (S)-ureidoglycolate urea-lyase (glyoxylate-forming) (4.3.2.3)
   (-)-ureidoglycolate -> glyoxylate + Urea  (cytosol)

201. glycolate:NADP+ oxidoreductase (1.1.1.79)
   glyoxylate + H+ + NADPH(4-) -> glycolate(1-) + NADP(3-)  (cytosol)

202. glycolate:oxygen 2-oxidoreductase (1.1.3.15)
   glycolate(1-) + dioxygen -> glyoxylate + hydrogen peroxide  (cytosol)

203. propanoyl-CoA:glyoxylate C-propanoyltransferase (thioester-hydrolysing. 2-carboxyethyl-forming);2-hydroxyglutarate glyoxylate-lyase (CoA-propanoylating) (2.3.3.11)
   glyoxylate + water + propionyl-CoA(4-) -> (R)-2-hydroxyglutarate + coenzyme A(4-) + H+  (cytosol)

204. 2-hydroxyglutarate dehydrogenase (1.1.99.2)
   (R)-2-hydroxyglutarate + dioxygen -> 2-oxoglutarate + hydrogen peroxide  (cytosol)

205. N6.N6.N6-Trimethyl-L-lysine.2-oxoglutarate:oxygen oxidoreductase (3-hydroxylating) (1.14.11.8)
   2-oxoglutarate + dioxygen + N6,N6,N6-trimethyl-L-lysine zwitterion -> 3-hydroxy-N(6),N(6),N(6)-trimethyl-L-lysine zwitterion + carbon dioxide + succinate(2-)  (cytosol)

206. 3-hydroxy-6-N-trimethyllysine aldolase
   3-hydroxy-N(6),N(6),N(6)-trimethyl-L-lysine zwitterion -> 4-trimethylammoniobutanal + glycine zwitterion  (cytosol)

207. 4-Trimethylammoniobutanal:NAD+ 1-oxidoreductase 4-Trimethylammoniobutanal:NAD+ oxidoreductase (1.2.1.47)
   4-trimethylammoniobutanal + water + NAD(1-) -> 4-(trimethylammonio)butanoate + H+ + NADH(2-)  (cytosol)

208. aldehyde dehydrogenase (1.1.1.265)
   2-Methylbutanal + water + NAD(1-) <-> 2-methylbutyrate + 2 H+ + NADH(2-)  (cytosol)

209. ethyl-2-methylbutyrate esterase, c
   ethanol + H+ + 2-methylbutyrate <-> water + ethyl 2-methylbutyrate  (cytosol)

210. (2E)-2-methylbutenoyl-CoA transport
   2-methylbutyrate + coenzyme A(4-) + ATP(4-) <-> (2E)-2-methylbutenoyl-CoA + AMP(2-) + diphosphate(3-) + 2 H+  (cytosol)

211. N6-(1.2-dicarboxyethyl)AMP AMP-lyase (fumarate-forming) (4.3.2.2)
   N(6)-(1,2-dicarboxylatoethyl)-AMP(4-) <-> AMP(2-) + fumarate(2-)  (cytosol)

212. 1.2.1.30
   AMP(2-) + 4-coumaric aldehyde + diphosphate(3-) + NADP(3-) -> trans-4-coumarate(1-) + ATP(4-) + H+ + NADPH(4-)  (cytosol)

213. (1.14.13.-)
   trans-4-coumarate(1-) + NADPH(4-) + dioxygen + H+ -> trans-caffeate + NADP(3-) + water  (cytosol)

214. S-Adenosyl-L-methionine:3.4-dihydroxy-trans-cinnamate 3-O-methyltransferase (2.1.1.68)
   trans-caffeate + S-adenosyl-L-methionine zwitterion -> S-adenosyl-L-homocysteine zwitterion + ferulate(1-) + 2 H+  (cytosol)

215. S-adenosylmethionine-diacylglycerolhomoserine-N-methyltransferase
   diacylglycerylhomoserine + 3 S-adenosyl-L-methionine zwitterion <-> diacylglyceryl-N,N,N-trimethylhomoserine + 3 S-adenosyl-L-homocysteine zwitterion + 6 H+  (cytosol)

216. 3.2.2.9
   water + S-adenosyl-L-homocysteine zwitterion + H+ -> adenine + S-(5-deoxy-D-ribos-5-yl)-L-homocysteine  (cytosol)

217. Adenine aminohydrolase (3.5.4.2)
   adenine + water + H+ -> hypoxanthine + ammonium  (cytosol)

218. Hypoxanthine:oxygen oxidoreductase (1.17.3.2)
   water + hypoxanthine + dioxygen -> hydrogen peroxide + 9H-xanthine  (cytosol)

219. xanthine:NAD+ oxidoreductase (1.17.1.4)
   water + NAD(1-) + 9H-xanthine -> 3 H+ + NADH(2-) + Urate C5H4N4O3  (cytosol)

220. aldehyde dehydrogenase (1.1.1.265)
   3-methylbutanal + water + NAD(1-) <-> 3-methylbutanoate + 2 H+ + NADH(2-)  (cytosol)

221. 3-Methylbutanol:NADP oxidoreductase(1.1.1.265)
   3-methylbutanal + H+ + NADH(2-) -> isoamylol + NAD(1-)  (cytosol)

222. isoamyl acetate esterification (2.3.1.84)
   acetyl-CoA(4-) + isoamylol -> coenzyme A(4-) + isoamyl acetate  (cytosol)

223. Propanoate:CoA ligase (AMP-forming) (6.2.1.1|6.2.1.17)
   ATP(4-) + coenzyme A(4-) + propionate -> AMP(2-) + propionyl-CoA(4-) + diphosphate(3-)  (cytosol)

224. 1.2.1.101
   AMP(2-) + diphosphate(3-) + L-tyrosinal + NADP(3-) -> ATP(4-) + H+ + L-tyrosine zwitterion + NADPH(4-)  (cytosol)

225. (S)-2-amino-6-oxohexanoate:NADP+ oxidoreductase (ATP-forming) (1.2.1.95)
   L-2-aminoadipate(1-) + ATP(4-) + H+ + NADPH(4-) -> L-2-aminoadipate 6-semialdehyde + AMP(2-) + NADP(3-) + diphosphate(3-)  (cytosol)

226. L-2-aminoadipate-6-semialdehyde:NADP+ 6-oxidoreductase (1.2.1.31)
   L-2-aminoadipate 6-semialdehyde + water + NADP(3-) -> L-2-aminoadipate(1-) + 2 H+ + NADPH(4-)  (cytosol)

227. L-2-aminoadipate:2-oxoglutarate aminotransferase (2.6.1.39)
   2-oxoadipate(2-) + L-glutamate <-> L-2-aminoadipate(1-) + 2-oxoglutarate  (cytosol)

228. 3-Hydroxy-L-kynurenine:2-oxoglutarate aminotransferase (2.6.1.7) (?)
   2-oxoadipate(2-) + 3-hydroxy-L-kynurenine <-> 4-(2-amino-3-hydroxyphenyl)-2,4-dioxobutanoate + L-2-aminoadipate(1-)  (cytosol)

229. spontaneous reaction
   4-(2-amino-3-hydroxyphenyl)-2,4-dioxobutanoate -> water + xanthurenate  (cytosol)

230. 6.3.2.26
   3 ATP(4-) + water + L-2-aminoadipate(1-) + L-cysteine zwitterion + L-valine zwitterion -> 3 AMP(2-) + 3 diphosphate(3-) + 3 H+ + N-[(5S)-5-amino-5-carboxypentanoyl]-L-cysteinyl-D-valine  (cytosol)

231. 1.21.3.1
   N-[(5S)-5-amino-5-carboxypentanoyl]-L-cysteinyl-D-valine + dioxygen -> 2 water + isopenicillin N  (cytosol)

232. 5.1.1.-|5.1.1.17
   isopenicillin N -> penicillin N  (cytosol)

233. 1.14.20.1
   2-oxoglutarate + dioxygen + penicillin N -> carbon dioxide + deacetoxycephalosporin C + water + succinate(2-)  (cytosol)

234. 1.14.11.26
   2-oxoglutarate + deacetoxycephalosporin C + dioxygen -> carbon dioxide + deacetylcephalosporin C + succinate(2-)  (cytosol)

235. 2.3.1.175
   acetyl-CoA(4-) + deacetylcephalosporin C -> cephalosporin C + coenzyme A(4-)  (cytosol)

236. 3.1.1.41
   cephalosporin C + water -> acetate + deacetylcephalosporin C + H+  (cytosol)

237. benzyl-acetate esterase, c
   acetate + H+ + benzyl alcohol <-> water + benzyl acetate  (cytosol)

238. trans-Cinnamate:CoA ligase (AMP-forming) (6.2.1.12)
   trans-cinnamate(1-) + ATP(4-) + coenzyme A(4-) -> cinnamoyl-CoA + AMP(2-) + diphosphate(3-)  (cytosol)

239. Decenoyl-CoA trasnport
   3Z-decenoic acid + coenzyme A(4-) + ATP(4-) <-> (3Z)-decenoyl-CoA + AMP(2-) + diphosphate(3-) + H+  (cytosol)

240. Delta3-Delta2-enoyl-CoA isomerase (5.3.3.8)
   (3Z)-decenoyl-CoA <-> (2E)-decenoyl-CoA  (cytosol)

241. (3E)-dodecenoyl-CoA trasnport
   (E)-3-dodecenoic acid + coenzyme A(4-) + ATP(4-) <-> (3E)-dodecenoyl-CoA + AMP(2-) + diphosphate(3-)  (cytosol)

242. 3-cis-Dodecenoyl-CoA delta3-cis-delta2-trans-isomerase (5.3.3.8)
   (3E)-dodecenoyl-CoA <-> (2E)-dodecenoyl-CoA  (cytosol)

243. (2E)-3-methylbutenoyl-CoA trasnport
   (E)-2-methylbut-2-enoic acid + coenzyme A(4-) + ATP(4-) <-> (2E)-3-methylbutenoyl-CoA + AMP(2-) + diphosphate(3-) + H+  (cytosol)